Published model iOG654: superoxide radicals degradation
Organism: an organism that the file does not name
1 reaction.
The model file names no subsystems; reactions are grouped by the subsystem or pathway that their identifiers have in BiGG, VMH, KEGG or MetaCyc, so a group may be only a fragment of its pathway.

1. Superoxide:superoxide oxidoreductase
   2 H+ + 2 O2.- <-> Oxygen + H2O2  (intracellular)